1382923.3 (emmamglass/PATHGENN): Arginine and proline metabolism
Organism: Helicobacter pylori oki154
18 reactions and 15 genes.
The model file names no subsystems; reactions are grouped by the subsystem or pathway that their identifiers have in BiGG, VMH, KEGG or MetaCyc, so a group may be only a fragment of its pathway.
Gene identifiers with a prefix, such as hpye:HPOKI154_05775, appear to be sequence matches in KEGG and can belong to other species.

- L-Proline + NADP ⇌ 1-Pyrroline-5-carboxylate + NADPH + 2 H+ in the cytosol. 1-pyrroline-5-carboxylate reductase (EC 1.5.1.2), encoded by hpye:HPOKI154_05775.
- NAD + L-Proline ⇌ NADH + 2 H+ + 1-Pyrroline-5-carboxylate in the cytosol. 1-pyrroline-5-carboxylate reductase (EC 1.5.1.2), encoded by hpye:HPOKI154_05775.
- trans-4-Hydroxy-L-proline + NAD ⇌ 3-Hydroxy-L-1-pyrroline-5-carboxylate + NADH + 2 H+ in the cytosol. HPROa (EC 1.5.1.2), encoded by hpye:HPOKI154_05775.
- NADP + trans-4-Hydroxy-L-proline ⇌ NADPH + 2 H+ + 3-Hydroxy-L-1-pyrroline-5-carboxylate in the cytosol. L-hydroxyproline dehydrogenase (NADP) (EC 1.5.1.2), encoded by hpye:HPOKI154_05775.
- 4-Guanidinobutanamide + H2O → 4-Guanidinobutanoate + NH3 in the cytosol. 4-Guanidinobutanamide amidohydrolase (EC 3.5.1.4), encoded by vei:Veis_0353 or hpys:HPSA20_0327.
- Creatinine + H2O + H+ ⇌ N-Methylhydantoin + NH3 in the cytosol. Creatinine iminohydrolase (EC 3.5.4.1, 3.5.4.21), encoded by loki:Lokiarch_40350.
- 2 H2O + ATP + N-Methylhydantoin → N-Carbamoylsarcosine + ADP + Phosphate + 2 H+ in the cytosol. N-Methylimidazolidine-2,4-dione amidohydrolase (ATP-hydrolysing) (EC 3.5.2.14), encoded by bts:Btus_1120 or hpy:HP0695.
- L-Arginine + H+ ⇌ CO2 + Agmatine in the cytosol. ARGDC (EC 4.1.1.19), encoded by hef:HPF16_0975.
- Agmatine + H2O → N-Carbamoylputrescine + NH3 in the cytosol. AGMATINE-DEIMINASE-RXN (EC 3.5.3.12), encoded by hpye:HPOKI154_07795.
- N-Carbamoylputrescine + H2O + 2 H+ → CO2 + NH3 + Putrescine in the cytosol. N-Carbamoylputrescine amidohydrolase (EC 3.5.1.53), encoded by hpye:HPOKI154_03845.
- H2O + L-Arginine ⇌ Ornithine + Urea in the cytosol. ARGINASE-RXN (EC 3.5.3.1), encoded by hpye:HPOKI154_07710.
- (2S)-2-amino-5-[(3-aminopropyl)amino]pentanoate + H+ → CO2 + Spermidine in the cytosol. carboxyspermidine carboxy-lyase (spermidine-forming) (EC 4.1.1.-, 4.1.1.96), encoded by hpye:HPOKI154_07935.
- (2S)-2-amino-4-[(3-aminopropyl)amino]butanoate + H+ → Bis(3-aminopropyl)amine + CO2 in the cytosol. carboxynorspermidine carboxy-lyase (norspermidine-forming) (EC 4.1.1.-, 4.1.1.96), encoded by hpye:HPOKI154_07935.
- L-Glutamate5-semialdehyde + H2O + NAD ⇌ NADH + L-Glutamate + 2 H+ in the cytosol. L-Glutamate 5-semialdehyde:NAD+ oxidoreductase (EC 1.2.1.88, 1.5.1.12), encoded by hpye:HPOKI154_00325.
- Acetyl-CoA + L-Glutamate → N-Acetyl-L-glutamate + CoA + H+ in the cytosol. Amino-Acid N-Acetyltransferase (EC 2.3.1.1), encoded by hya:HY04AAS1_1095.
- (2S,4R)-2-amino-4-hydroxypentanedioate + 2-Oxoglutarate ⇌ (2R)-2-hydroxy-4-oxopentanedioate + L-Glutamate in the cytosol. L-erythro-4-Hydroxyglutamate:2-oxoglutarate aminotransferase (EC 2.6.1.1, 2.6.1.23), encoded by hpye:HPOKI154_03425.
- 4-Hydroxy-L-glutamate + NADH + 2 H+ ⇌ L-4-Hydroxyglutamatesemialdehyde + H2O + NAD in the cytosol. L-erythro-4-Hydroxyglutamate:NAD+ oxidoreductase (EC 1.5.1.12, 1.5.99.8), encoded by hpye:HPOKI154_00325.
- L-Proline → D-Proline in the cytosol. Proline Racemase (EC 5.1.1.4), encoded by hdi:HDIA_0807.

Genes: hpye:HPOKI154_05775, vei:Veis_0353, hpys:HPSA20_0327, hpye:HPOKI154_07795, loki:Lokiarch_40350, hef:HPF16_0975, hpye:HPOKI154_07710, hya:HY04AAS1_1095, hpye:HPOKI154_07935, bts:Btus_1120, hpy:HP0695, hpye:HPOKI154_00325, hpye:HPOKI154_03425, hdi:HDIA_0807, hpye:HPOKI154_03845